Reactions with no subsystem in an organism or community that the file does not name
Subsystem of SRR9220790.asm1 (Gibbons-Lab/2021_microbiome_course_data), a genome-scale metabolic model of an organism or community that the file does not name. It holds 57 reactions and 49 genes.

reaction | equation | compartment | EC | gene rule | PMID
Aryl alcohol dehydrogenase | NADH + Phenylacetaldehyde <=> NAD+ + Phenylethyl alcohol | cytosol | - | k141_150_10 | -
Acyl-CoA dehydrogenase (decanoyl-CoA) | Decanoyl-CoA (n-C10:0CoA) + NAD+ => Trans-Dec-2-enoyl-CoA + H+ + NADH | cytosol | 1.3.99.3 | k141_218_80 | -
Acyl-CoA dehydrogenase (dodecanoyl-CoA) | Dodecanoyl-CoA (n-C12:0CoA) + NAD+ => Trans-Dodec-2-enoyl-CoA + H+ + NADH | cytosol | - | k141_218_80 | -
Aconitase I | Citrate <=> Cis-Aconitate + H2O | cytosol | - | k141_234_19 | -
Aconitase II | Cis-Aconitate + H2O <=> Isocitrate | cytosol | - | k141_234_19 | -
Phosphoadenylyl selenate reductase  thioredoxin | 3'-Phosphoadenylylselenate + Reduced thioredoxin => 2 H+ + Adenosine 3',5'-bisphosphate + Selenite + Oxidized thioredoxin | cytosol | - | k141_228_16 or k141_253_63 or k141_79_16 | -
Phosphoribosylaminoimidazole carboxylase | 5-amino-1-(5-phospho-D-ribosyl)imidazole + ATP + CO2 + H2O => 5-Carboxyamino-1-(5-phospho-D-ribosyl)imidazole + ADP + 2 H+ + Phosphate | cytosol | - | k141_106_11 | -
Phosphoribosylaminoimidazole carboxymutase | 5-Carboxyamino-1-(5-phospho-D-ribosyl)imidazole => 5-amino-1-(5-phospho-D-ribosyl)imidazole-4-carboxylate | cytosol | - | k141_106_10 | -
Anthranilate synthase (NH3) | Chorismate + Ammonia => Anthranilate + H2O + Pyruvate | cytosol | - | k141_163_23 and k141_241_7 | -
Pyruvate acetaldehydetransferase (decarboxylating) | 2 H+ + Pyruvate + Thiamine diphosphate => 2-(alpha-Hydroxyethyl)thiamine diphosphate + CO2 | cytosol | - | k141_153_3 and k141_273_33 and k141_273_34 | -
2-aceto-2-hydroxybutanoate synthase | 2-(alpha-Hydroxyethyl)thiamine diphosphate + 2-Oxobutanoate => (S)-2-Aceto-2-hydroxybutanoate + H+ + Thiamine diphosphate | cytosol | - | k141_153_3 and k141_273_33 and k141_273_34 | -
PDC | 2-(alpha-Hydroxyethyl)thiamine diphosphate <=> Acetaldehyde + Thiamine diphosphate | cytosol | - | - | -
Biomass reaction | 0.000223 10-Formyltetrahydrofolate + 0.513689 L-Alanine + 0.000223 S-Adenosyl-L-methionine + 0.295792 L-Arginine + 0.241055 L-Asparagine + 0.241055 L-Aspartate + 54.1248 ATP + 0.005205 Calcium + 0.005205 Chloride + 0.000576 CoA + 0.0001 Co2+ + 0.133508 CTP + 0.000709 Copper + 0.09158 L-Cysteine + 0.026166 DATP + 0.027017 DCTP + 0.027017 DGTP + 0.026166 DTTP + 0.000223 FAD + 0.006715 Fe2+ + 0.007808 Iron (Fe3+) + 0.26316 L-Glutamine + 0.26316 L-Glutamate + 0.612638 Glycine + 0.215096 GTP + 48.6015 H2O + 0.094738 L-Histidine + 0.290529 L-Isoleucine + 0.195193 Potassium + 0.450531 L-Leucine + 0.343161 L-Lysine + 0.153686 L-Methionine + 0.008675 Magnesium + 0.000223 5,10-Methylenetetrahydrofolate + 0.000691 Manganese + 0.0001 Menaquinol 8 + 0.001831 NAD+ + 0.000447 NADP+ + 0.185265 L-Phenylalanine + 0.221055 L-Proline + 0.000223 Pyridoxal 5'-phosphate + 0.000223 Riboflavin C17H20N4O6 + 0.215792 L-Serine + 0.004338 Sulfate + 0.000223 5,6,7,8-Tetrahydrofolate + 0.000223 Thiamine diphosphate + 0.253687 L-Threonine + 0.056843 L-Tryptophan + 0.137896 L-Tyrosine + 0.1 Undecaprenyl-diphospho-N-acetylmuramoyl-(N-acetylglucosamine)-L-ala-D-glu-meso-2,6-diaminopimeloyl-D-ala-D-ala + 0.144104 UTP + 0.423162 L-Valine + 0.000341 Zinc => 53.95 ADP + 53.95 H+ + 53.9457 Phosphate + 0.773903 Diphosphate | cytosol | - | - | -
Acetolactate synthase | 2-(alpha-Hydroxyethyl)thiamine diphosphate + Pyruvate => (S)-2-Acetolactate + H+ + Thiamine diphosphate | cytosol | - | k141_153_3 and k141_273_33 and k141_273_34 | -
L-alanine dehydrogenase | 2 H+ + NADH + Ammonia + Pyruvate => L-Alanine + H2O + NAD+ | cytosol | - | k141_132_9 | -
L-asparaginase | L-Asparagine + H2O => L-Aspartate + H+ + Ammonia | cytosol | - | k141_212_51 | -
L-aspartate oxidase (deaminating; oxaloacetate) | L-Aspartate + H2O + O2 => Hydrogen peroxide + H+ + Ammonia + Oxaloacetate | cytosol | - | k141_253_55 | -
Catalase  periplasm | 2 Hydrogen peroxide => 2 H2O + O2 | periplasm | - | k141_104_41 | -
Carbamate kinase | ATP + CO2 + Ammonia => ADP + Carbamoyl phosphate + H+ | cytosol | - | k141_106_12 | -
CTP synthase (NH3) | ATP + Ammonia + UTP => ADP + CTP + H+ + Phosphate | cytosol | - | k141_240_96 | -
Cyanate aminohydrolase | Cyanate + 2 H+ + Bicarbonate => 2 CO2 + Ammonia | cytosol | - | - | -
Dihydromonapterin reductase | Dihydromonapterin + H+ + NADH => NAD+ + Tetrahydromonapterin | cytosol | - | k141_157_4 | -
Diaminohydroxyphosphoribosylaminopyrimidine deaminase | 2 5 Diamino 6 hydroxy 4 5 phosphoribosylamino pyrimidine + H2O => 5-Amino-6-(5'-phosphoribosylamino)uracil + Ammonia | cytosol | - | k141_18_33 | -
FGFT | N2-Formyl-N1-(5-phospho-D-ribosyl)glycinamide + 2 H+ + 5,6,7,8-Tetrahydrofolate => N1-(5-Phospho-D-ribosyl)glycinamide + H2O + 5,10-Methenyltetrahydrofolate | cytosol | - | k141_104_158 or k141_136_43 | -
Flavodoxin reductase (NADPH) | Flavodoxin (oxidized) - obsolete + H+ + NADPH => Flavodoxin (reduced) - obsolete + NADP+ | cytosol | 1.19.1.1 | (k141_116_30 and k141_3_26) or (k141_264_38 and k141_3_26) | -
Carboxylic acid dissociation | H+ + Bicarbonate <=> Carbonic acid | cytosol | - | none (spontaneous) | -
Histidinol dehydrogenase | L-Histidinol + NAD+ => 2 H+ + L-Histidinal + NADH | cytosol | - | k141_198_71 | -
Histidinal dehydrogenase | H2O + L-Histidinal + NAD+ => H+ + L-Histidine + NADH | cytosol | - | k141_198_71 | -
Hydroxymethylbilane synthase | H2O + 4 Porphobilinogen => 4 H+ + Hydroxymethylbilane + 4 Ammonia | cytosol | - | k141_79_38 | -
2--hydroxyphenylacetate hydroxylase | 2-Hydroxyphenylacetate + H+ + NADH + O2 => H2O + Homogentisate + NAD+ | cytosol | - | - | -
Malolactic enzyme | H+ + L-Malate => CO2 + L-Lactate | cytosol | - | k141_150_11 | -
2C-methyl-D-erythritol 2,4 cyclodiphosphate dehydratase (FRDX) | 2-C-methyl-D-erythritol 2,4-cyclodiphosphate + 2 Reduced ferredoxin + H+ => 2 Oxidized ferredoxin + 1-hydroxy-2-methyl-2-(E)-butenyl 4-diphosphate + H2O | cytosol | - | k141_136_62 | -
NADH peroxidase | Hydrogen peroxide + H+ + NADH => 2 H2O + NAD+ | cytosol | 1.11.1.1 | k141_69_51 or (k141_207_21 and k141_207_22) | -
NADH oxidase | H+ + NADH + O2 => Hydrogen peroxide + NAD+ | cytosol | 1.6.3.1, 1.6.3.3 | k141_207_21 or k141_260_2 or k141_69_51 | -
Phosphonate hydrogenase (periplasm) | H2O + Phosphonate => Hydrogen + Phosphate | periplasm | - | k141_223_34 | -
Prenyl transferase | Farnesyl diphosphate + 4 Isopentenyl diphosphate => All-trans-Heptaprenyl diphosphate + 4 Diphosphate | cytosol | - | k141_63_36 | -
L-threonine deaminase | L-Threonine => 2-Oxobutanoate + H+ + Ammonia | cytosol | - | k141_79_8 | -
Thymidine kinase GTPThymidine | GTP + Thymidine => DTMP + GDP + H+ | cytosol | - | k141_78_1 | -
Tryptophan synthase | C'-(3-Indolyl)-glycerol 3-phosphate => Glyceraldehyde 3-phosphate + Indole | cytosol | - | k141_241_3 and k141_241_4 | -
Tryptophan synthase | Indole + L-Serine <=> H2O + L-Tryptophan | cytosol | - | k141_241_3 and k141_241_4 | -
Aromatic amino acid aminotransferase phenylalanine | Indolepyruvate + L-Phenylalanine <=> Phenylpyruvate + L-Tryptophan | cytosol | - | k141_207_27 | -
Aromatic amino acid aminotransferase phenylalanine | 4-Methyl-2-oxopentanoate + L-Phenylalanine <=> L-Leucine + Phenylpyruvate | cytosol | - | k141_207_27 | -
Aromatic amino acid aminotransferase tryptophan | 4-Methyl-2-oxopentanoate + L-Tryptophan <=> Indolepyruvate + L-Leucine | cytosol | - | k141_207_27 | -
Aromatic amino acid aminotransferase tryptophan | (S)-3-Methyl-2-oxopentanoate + L-Tryptophan <=> L-Isoleucine + Indolepyruvate | cytosol | - | k141_207_27 | -
Aromatic amino acid aminotransferase phenylalanine | (S)-3-Methyl-2-oxopentanoate + L-Phenylalanine <=> L-Isoleucine + Phenylpyruvate | cytosol | - | k141_207_27 | -
Aromatic amino acid aminotransferase tyrosine | (S)-3-Methyl-2-oxopentanoate + L-Tyrosine <=> 3-(4-Hydroxyphenyl)pyruvate + L-Isoleucine | cytosol | - | k141_207_27 | -
Aromatic amino acid aminotransferase tyrosine | 4-Methyl-2-oxopentanoate + L-Tyrosine <=> 3-(4-Hydroxyphenyl)pyruvate + L-Leucine | cytosol | - | k141_207_27 | -
Aromatic amino acid aminotransferase tyrosine | Phenylpyruvate + L-Tyrosine <=> 3-(4-Hydroxyphenyl)pyruvate + L-Phenylalanine | cytosol | - | k141_207_27 | -
Aromatic amino acid aminotransferase tyrosine | Indolepyruvate + L-Tyrosine <=> 3-(4-Hydroxyphenyl)pyruvate + L-Tryptophan | cytosol | - | k141_207_27 | -
L-phenylalanine oxidoreductase (decarboxylating) | O2 + L-Phenylalanine => CO2 + H2O + 2 Phenylacetamide | cytosol | - | - | -
Phosphoadenylyl selenate reductase  glutaredoxin | 3'-Phosphoadenylylselenate + Glutaredoxin (reduced) => Glutaredoxin (oxidized) + 2 H+ + Adenosine 3',5'-bisphosphate + Selenite | cytosol | - | k141_274_53 | -
Glutaredoxin reductase | Glutaredoxin (oxidized) + 2 Reduced glutathione => Glutaredoxin (reduced) + Oxidized glutathione | cytosol | 1.8.4.2 | k141_212_28 or k141_238_81 or k141_247_41 or k141_274_53 | -
Glutamine synthetase | ATP + L-Glutamate + Ammonia => ADP + L-Glutamine + Phosphate | cytosol | - | k141_227_29 | -
Glutaminase | L-Glutamine + H2O => L-Glutamate + H+ + Ammonia | cytosol | - | k141_109_15 | -
Glutamyl tRNA synthetase | ATP + L-Glutamate + TRNA (Glu) => AMP + L-Glutamyl-tRNA(Glu) + Diphosphate | cytosol | - | k141_261_1 | -
Glycine oxidoreductase (NADH) | Glyoxylate + 2 H+ + NADH + Ammonia => Glycine + H2O + NAD+ | cytosol | - | k141_132_9 | -
Glycine oxidase | Glycine + H2O + O2 => Glyoxylate + Hydrogen peroxide + H+ + Ammonia | cytosol | - | k141_154_11 | -